Glyoxylate and dicarboxylate metabolism in Ornithinibacillus contaminans
Subsystem of 694055.4 (emmamglass/ProbioticsAndWomensHealth), a genome-scale metabolic model of Ornithinibacillus contaminans. It holds 7 reactions and 21 genes.
The model file names no subsystems; reactions are grouped by the subsystem or pathway that their identifiers have in BiGG, VMH, KEGG or MetaCyc, so a group may be only a fragment of its pathway.
Gene identifiers with a prefix, such as bkw:BkAM31D_07550, appear to be sequence matches in KEGG and can belong to other species.

reaction | equation | compartment | EC | gene rule | PMID
Aminomethyltransferase | Glycine + NAD + Tetrahydrofolate <=> NADH + CO2 + NH3 + 5-10-Methylenetetrahydrofolate | cytosol | 1.4.4.2, 1.8.1.4, 2.1.2.10 | bkw:BkAM31D_07550 or ocn:CUC15_08495 or vne:CFK40_10010 or vir:X953_10235 or grc:GI584_10235 or hli:HLI_17175 or vne:CFK40_04835 or vne:CFK40_09615 or vhl:BME96_09120 | -
CAT | 2 H2O2 => 2 H2O + O2 | cytosol | 1.11.1.21, 1.11.1.6 | ocn:CUC15_01960 or siv:SSIL_0912 or ocn:CUC15_03210 or rsa:RSal33209_0845 | -
Oxalate Decarboxylase | Oxalate + H+ => CO2 + Formate | cytosol | 4.1.1.2 | myv:G155_26025 | -
Nad+ Oxidoreductase | NAD + Formate => NADH + CO2 | cytosol | 1.17.1.9, 1.2.1.2 | aau:AAur_1023 | -
Phosphoglycolate Phosphatase, Glyoxysomal | 2-Phosphoglycolate + H2O => Phosphate + Glycolate | cytosol | 3.1.3.18 | aae:aq_1342 or meku:HUW50_23325 or ruk:A4V00_10210 | -
(S)-2-Hydroxy-Acid Oxidase | Glycolate + O2 => H2O2 + Glyoxalate | cytosol | 1.1.3.15 | pln:Plano_0620 or gmc:GY4MC1_3386 | -
Glycolate dehydrogenase (NAD) | NAD + Glycolate <=> NADH + Glyoxalate + H+ | cytosol | 1.1.1.26, 1.1.1.29, 1.1.99.14 | hrr:HZS55_10680 | -

Genes: bkw:BkAM31D_07550, ocn:CUC15_08495, vne:CFK40_10010, vir:X953_10235, grc:GI584_10235, hli:HLI_17175, vne:CFK40_04835, vne:CFK40_09615, vhl:BME96_09120, pln:Plano_0620, gmc:GY4MC1_3386, ocn:CUC15_01960, siv:SSIL_0912, ocn:CUC15_03210, rsa:RSal33209_0845, myv:G155_26025, aae:aq_1342, meku:HUW50_23325, ruk:A4V00_10210, hrr:HZS55_10680, aau:AAur_1023